# Biosynthesis of various antibiotics - Streptomyces malaysiensis subsp. malaysiensis CGMCC0516
KEGG pathway sauo00998
Organism: Streptomyces malaysiensis subsp. malaysiensis CGMCC0516 (Prokaryotes > Bacteria > Actinomycetota > Streptomyces)
Projected from a reference pathway through KEGG orthologs, so not all of it need apply to this organism.
Only part of this genome's gene assignments is listed here.
Class: Metabolism > Biosynthesis of other secondary metabolites

[Reactions]
* Anthraniloyl-CoA => 2-Methylquinolin-4-ol. Anthraniloyl-CoA + 2 Malonyl-CoA <=> 2-Methylquinolin-4-ol + 3 CO2 + 3 CoA (R12049, EC 2.3.1.-). Catalysed by acyl carrier protein: BV401_32915.
* L-Aspartate => (2S)-2-Nitrobutanedioate. L-Aspartate + 3 NADPH + 3 H+ + 3 Oxygen <=> (2S)-2-Nitrobutanedioate + 3 NADP+ + 4 H2O (R12907, EC 1.14.13.248). Catalysed by L-aspartate N-monooxygenase (nitrosuccinate-forming): BV401_11590, BV401_14965.
* (2S)-2-Nitrobutanedioate => Nitrite. (2S)-2-Nitrobutanedioate <=> Fumarate + Nitrite (R12947, EC 4.3.99.5). Catalysed by nitrosuccinate lyase: BV401_11595.
